# Cardiolipin Biosynthesis CL(i-12:0/i-18:0/i-21:0/i-21:0) (SMP0053285, PW054193)

Organism: Homo sapiens
Category: Disease

## Summary
Cardiolipin (CL) is an important component of the inner mitochondrial membrane where it constitutes about 20% of the total lipid composition. It is essential for the optimal function of numerous enzymes that are involved in mitochondrial energy metabolism. (Wikipedia) Cardiolipin biosynthesis occurs mainly in the mitochondria, but there also exists an alternative synthesis route for CDP-diacylglycerol that takes place in the endoplasmic reticulum. This second route may supplement this pathway. All membrane-localized enzymes are coloured dark green in the image. First, dihydroxyacetone phosphate (or glycerone phosphate) from glycolysis is used by the cytosolic enzyme glycerol-3-phosphate dehydrogenase [NAD(+)] to synthesize sn-glycerol 3-phosphate. Second, the mitochondrial outer membrane enzyme glycerol-3-phosphate acyltransferase esterifies an acyl-group to the sn-1 position of sn-glycerol 3-phosphate to form 1-acyl-sn-glycerol 3-phosphate (lysophosphatidic acid or LPA). Third, the enzyme 1-acyl-sn-glycerol-3-phosphate acyltransferase converts LPA into phosphatidic acid (PA or 1,2-diacyl-sn-glycerol 3-phosphate) by esterifying an acyl-group to the sn-2 position of the glycerol backbone. PA is then transferred to the inner mitochondrial membrane to continue cardiolipin synthesis. Fourth, magnesium-dependent phosphatidate cytidylyltransferase catalyzes the conversion of PA into CDP-diacylglycerol. Fifth, CDP-diacylglycerol--glycerol-3-phosphate 3-phosphatidyltransferase synthesizes phosphatidylglycerophosphate (PGP). Sixth, phosphatidylglycerophosphatase and protein-tyrosine phosphatase dephosphorylates PGP to form phosphatidylglycerol (PG). Last, cardiolipin synthase catalyzes the synthesis of cardiolipin by transferring a phosphatidyl group from a second CDP-diacylglycerol to PG. It requires a divalent metal cation cofactor. Newly synthesized cardiolipins undergo remodeling, a process carried out by the enzyme tafazzin. A mutated tafazzin gene disrupts this post-synthetic remodeling and causes Barth syndrome (BTHS), an X-linked human disease (PMID: 16973164). BTHS patients seem to lack acyl specificity and consequently, many potential cardiolipin species can exist (PMID: 16226238).

## Proteins
Phosphatidate cytidylyltransferase 2 (CDS2, O95674); Cardiolipin synthase (CRLS1, Q9UJA2); CDP-diacylglycerol--glycerol-3-phosphate 3-phosphatidyltransferase, mitochondrial (PGS1, Q32NB8); Glycerol-3-phosphate acyltransferase 1, mitochondrial (GPAM, Q9HCL2); Glycerol-3-phosphate dehydrogenase [NAD(+)], cytoplasmic (GPD1, P21695); Phosphatidylglycerophosphatase and protein-tyrosine phosphatase 1 (PTPMT1, Q8WUK0); 1-acyl-sn-glycerol-3-phosphate acyltransferase epsilon (AGPAT5, Q9NUQ2)

## Metabolites
CDP-DG(i-12:0/i-18:0); CDP-DG(i-21:0/i-21:0); CL(i-12:0/i-18:0/i-21:0/i-21:0); Coenzyme A; Cytidine monophosphate; Cytidine triphosphate; Dihydroxyacetone phosphate; Glycerol 3-phosphate; Hydrogen Ion; Isododecanoyl-CoA; Isooctadecanoyl-CoA; LPA(i-12:0/0:0); NAD; NADH; PA(i-12:0/i-18:0); PG(i-12:0/i-18:0); PGP(i-12:0/i-18:0); Phosphate; Pyrophosphate; Water

## Reactions
1. NADH + Dihydroxyacetone phosphate + Hydrogen Ion => NAD + Glycerol 3-phosphate; enzyme: Glycerol-3-phosphate dehydrogenase [NAD(+)], cytoplasmic (GPD1)
2. Isododecanoyl-CoA + Glycerol 3-phosphate => Coenzyme A + LPA(i-12:0/0:0); enzyme: Glycerol-3-phosphate acyltransferase 1, mitochondrial (GPAM)
3. LPA(i-12:0/0:0) + Isooctadecanoyl-CoA => Coenzyme A + PA(i-12:0/i-18:0); enzyme: 1-acyl-sn-glycerol-3-phosphate acyltransferase epsilon (AGPAT5)
4. Cytidine triphosphate + PA(i-12:0/i-18:0) => CDP-DG(i-12:0/i-18:0) + Pyrophosphate; enzyme: Phosphatidate cytidylyltransferase 2 (CDS2); EC 2.7.7.41
5. CDP-DG(i-12:0/i-18:0) + Glycerol 3-phosphate => Cytidine monophosphate + PGP(i-12:0/i-18:0); enzyme: CDP-diacylglycerol--glycerol-3-phosphate 3-phosphatidyltransferase, mitochondrial (PGS1); EC 2.7.8.5
6. Water + PGP(i-12:0/i-18:0) => PG(i-12:0/i-18:0) + Phosphate; enzyme: Phosphatidylglycerophosphatase and protein-tyrosine phosphatase 1 (PTPMT1)
7. CDP-DG(i-21:0/i-21:0) + PG(i-12:0/i-18:0) => Cytidine monophosphate + CL(i-12:0/i-18:0/i-21:0/i-21:0); enzyme: Cardiolipin synthase (CRLS1)

## Linked pathways
Glycolysis via Dihydroxyacetone phosphate

## References
PMID 16678169, PMID 21173190, PMID 22409430, PMID 18238778, PMID 16460752, PMID 24549054, PMID 7772607, PMID 14702039, PMID 17974005